One subsystem of 426430.24 (emmamglass/PATHGENN), a genome-scale metabolic model of Staphylococcus aureus subsp. aureus str. Newman: 13 reactions and 15 genes.
The model file names no subsystems; reactions are grouped by the subsystem or pathway that their identifiers have in BiGG, VMH, KEGG or MetaCyc, so a group may be only a fragment of its pathway.
Identifiers like sac:SACOL2043 are KEGG genes, often of other species, which seem to stand in for this genome's matching genes.

1. Acetolactate Synthase, EC 2.2.1.6
   2 Pyruvate + H+ -> ALCTT + CO2  (cytosol)
   Genes: sac:SACOL2043 or sau:SA2008 or sau:SA1860

2. 2,3-Dihydroxy-3-Methylbutanoate:Nadp+ Oxidoreductase (Isomerizing), EC 1.1.1.86
   NADPH + H+ + ALCTT <-> NADP + 2,3-Dihydroxy-isovalerate  (cytosol)
   Genes: sac:SACOL2045

3. 2,3-Dihydroxy-3-methylbutanoate hydro-lyase, EC 4.2.1.9
   2,3-Dihydroxy-isovalerate -> H2O + 3-Methyl-2-oxobutanoate  (cytosol)
   Genes: sac:SACOL2042

4. 3-CH3-2-OXOBUTANOATE-OH-CH3-XFER-RXN, EC 2.1.2.11
   3-Methyl-2-oxobutanoate + 5-10-Methylenetetrahydrofolate + H2O <-> Tetrahydrofolate + 2-Dehydropantoate  (cytosol)
   Genes: sae:NWMN_2496

5. (R)-Pantoate:NADP+ 2-oxidoreductase, EC 1.1.1.169
   Pantoate + NADP <-> NADPH + H+ + 2-Dehydropantoate  (cytosol)
   Genes: sac:SACOL2616 or sam:MW2367

6. CoA:apo-[acyl-carrier-protein] pantetheinephosphotransferase, EC 2.7.8.-, 2.7.8.7
   apo-ACP + CoA <-> Adenosine 3-5-bisphosphate + ACP  (cytosol)
   Genes: sac:SACOL2061 or scar:DWB96_00655

7. ATP:pantothenate 4'-phosphotransferase, EC 2.7.1.33, 2.7.1.34
   Pantetheine + ATP <-> Phosphopantetheine + ADP + H+  (cytosol)
   Genes: sam:MW2054

8. Pantetheine-Phosphate Adenylyltransferase, EC 2.7.7.3
   ATP + Phosphopantetheine -> PPi + Dephospho-CoA  (cytosol)
   Genes: sau:SA0973

9. Dephospho-Coa Kinase, EC 2.7.1.24
   Dephospho-CoA + ATP -> ADP + CoA + H+  (cytosol)
   Genes: sau:SA1511

10. ATP:pantothenate 4'-phosphotransferase, EC 2.7.1.33
   ATP + PAN <-> ADP + H+ + 4-phosphopantothenate  (cytosol)
   Genes: sam:MW2054

11. (R)-4'-Phosphopantothenate:L-Cysteine Ligase, EC 6.3.2.5
   4-phosphopantothenate + L-Cysteine + CTP -> CMP + PPi + 2 H+ + (R)-4'-Phosphopantothenoyl-L-cysteine  (cytosol)
   Genes: sau:SA1054

12. N-[(R)-4'-Phosphopantothenoyl]-L-cysteine carboxy-lyase, EC 4.1.1.36
   (R)-4'-Phosphopantothenoyl-L-cysteine + H+ -> Phosphopantetheine + CO2  (cytosol)
   Genes: sau:SA1054 or suv:SAVC_08335

13. ATP:pantothenate 4'-phosphotransferase, EC 2.7.1.33
   N-Pantothenoylcysteine + ATP <-> ADP + H+ + (R)-4'-Phosphopantothenoyl-L-cysteine  (cytosol)
   Genes: sam:MW2054

Subsystem: Pantothenate and CoA biosynthesis